Pathway: Pentose and glucuronate interconversions - Xenorhabdus bovienii SS-2004
KEGG pathway xbo00040
Organism: Xenorhabdus bovienii SS-2004 (Prokaryotes > Bacteria > Enterobacteria > Xenorhabdus)
Projected from a reference pathway through KEGG orthologs, so not all of it need apply to this organism.
Class: Metabolism > Carbohydrate metabolism

Reactions
* UDP-glucose <=> UDP-glucuronate. UDP-glucose + H2O + 2 NAD+ <=> UDP-glucuronate + 2 NADH + 2 H+ (R00286, EC 1.1.1.22). Catalysed by UDPglucose 6-dehydrogenase: ugd (XBJ1_4328), XBJ1_2434.
* Xylitol <=> D-Xylulose. Xylitol + NAD+ <=> D-Xylulose + NADH + H+ (R01896, EC 1.1.1.14). Catalysed by L-iditol 2-dehydrogenase: XBJ1_4037.
* D-Glucose 1-phosphate => UDP-glucose. UTP + D-Glucose 1-phosphate <=> Diphosphate + UDP-glucose (R00289, EC 2.7.7.9). Catalysed by UTP--glucose-1-phosphate uridylyltransferase: galU (XBJ1_2435).
* D-Ribulose 5-phosphate <=> D-Xylulose 5-phosphate (R01529, EC 5.1.3.1). Catalysed by ribulose-phosphate 3-epimerase: rpe (XBJ1_0054).
